One subsystem of Path2Models BMID000000141183, a genome-scale metabolic model of Francisella sp. (strain TX077308): 14 reactions and 9 genes.
The model assigns no subsystems; reactions are grouped by the KEGG pathway of their KEGG reaction, so a group may be only a fragment of its pathway. Arrows are two-way because the pipeline did not curate directions.

1. (S)-3-Hydroxybutanoyl-CoA:NADP+ oxidoreductase, EC 1.1.1.157, 1.1.1.35
   H(+) + acetoacetyl-CoA(4-) + NADPH <=> (S)-3-hydroxybutanoyl-CoA(4-) + NADP(+)  (intracellular)
   Genes: F7308_0833
   KEGG R01976

2. 4-Hydroxybenzoyl-CoA hydrolase, EC 3.1.2.23
   H2O + 4-hydroxybenzoyl-CoA(4-) <=> H(+) + CoA + 4-hydroxybenzoate  (intracellular)
   Genes: MetaCyc_GHZ6_693_MONOMER or MetaCyc_GHZ6_1462_MONOMER or MetaCyc_GHZ6_1502_MONOMER
   KEGG R01301

3. Catechol:oxygen 1,2-oxidoreductase(decyclizing), EC 1.13.11.1
   2 H(+) + cis,cis-muconate <=> catechol + dioxygen  (intracellular)
   KEGG R00817

4. Protocatechuate:oxygen 3,4-oxidoreductase (decyclizing), EC 1.13.11.3
   2 H(+) + 3-carboxy-cis,cis-muconate(3-) <=> 3,4-dihydroxybenzoate + dioxygen  (intracellular)
   KEGG R01631

5. 2,5-Dihydro-5-oxofuran-2-acetate lyase (decyclizing), EC 5.5.1.1
   H(+) + cis,cis-muconate <=> 5-oxo-2,5-dihydro-2-furylacetate  (intracellular)
   Genes: MetaCyc_GHZ6_1511_MONOMER
   KEGG R03959, R06989

6. 5-oxo-2,5-dihydrofuran-2-acetate delta3-delat2-isomerase, EC 5.3.3.4
   5-oxo-2,5-dihydro-2-furylacetate <=> 5-oxo-4,5-dihydro-2-furylacetate  (intracellular)
   KEGG R04260, R06990

7. 4-Carboxymuconolactone carboxy-lyase, EC 4.1.1.44
   H(+) + 2-(carboxylatomethyl)-5-oxo-2,5-dihydro-2-furoate(2-) <=> CO(2) + 5-oxo-4,5-dihydro-2-furylacetate  (intracellular)
   Genes: MetaCyc_GHZ6_290_MONOMER
   KEGG R03470

8. 4-carboxymethylbut-3-en-4-olide enol-lactonohydrolase, EC 3.1.1.24
   H2O + 5-oxo-4,5-dihydro-2-furylacetate <=> H(+) + 3-oxoadipate  (intracellular)
   KEGG R02991

9. 4-Oxalocrotonate carboxy-lyase, EC 4.1.1.77
   H(+) + (3E)-2-oxohex-3-enedioate <=> CO(2) + 2-Hydroxy-2,4-pentadienoate  (intracellular)
   KEGG R02602

10. R02601, EC 4.2.1.-, 4.2.1.80
   H2O + 2-Hydroxy-2,4-pentadienoate <=> 4-hydroxy-2-oxopentanoate  (intracellular)
   Genes: MetaCyc_GHZ6_1446_MONOMER
   KEGG R02601

11. 4-hydroxy-2-oxopentanoate pyruvate-lyase (acetaldehyde-forming), EC 4.1.3.39
   pyruvate + acetaldehyde <=> 4-hydroxy-2-oxopentanoate  (intracellular)
   KEGG R00750

12. 2-Carboxy-2,5-dihydro-5-oxofuran-2-acetate lyase (decyclizing), EC 5.5.1.2
   H(+) + 3-carboxy-cis,cis-muconate(3-) <=> 2-(carboxylatomethyl)-5-oxo-2,5-dihydro-2-furoate(2-)  (intracellular)
   Genes: MetaCyc_GHZ6_522_MONOMER
   KEGG R03307

13. 2-Hydroxymuconate semialdehyde:NAD+ 6-oxidoreductase, EC 1.2.1.-, 1.2.1.32, 1.2.1.85
   2-Hydroxymuconate semialdehyde + H2O + NAD(+) <=> H(+) + NADH(2-) + (3E)-2-oxohex-3-enedioate  (intracellular)
   Genes: MetaCyc_GHZ6_117_MONOMER
   KEGG R02762

14. acetaldehyde:NAD+ oxidoreductase (CoA-acetylating), EC 1.2.1.10
   H(+) + NADH(2-) + acetyl-CoA(4-) <=> CoA + acetaldehyde + NAD(+)  (intracellular)
   KEGG R00228

Subsystem: Benzoate degradation